A KEGG organism pathway
Organism: Haloterrigena salifodinae (Prokaryotes > Archaea > Methanobacteriota > Haloterrigena)
The steps and any description are KEGG's general ones. This genome's genes are matched to them by orthology.

Reactions:
3'-Phosphoadenylyl sulfate => Sulfite. Thioredoxin + 3'-Phosphoadenylyl sulfate <=> Thioredoxin disulfide + Sulfite + Adenosine 3',5'-bisphosphate (R02021, EC 1.8.4.8). Catalysed by phosphoadenosine phosphosulfate reductase: JMJ58_18695.
Hydrogen sulfide => L-Cysteine. O-Acetyl-L-serine + Hydrogen sulfide <=> L-Cysteine + Acetate (R00897, EC 2.5.1.47). Catalysed by cysteine synthase: JMJ58_00210, cysK (JMJ58_04990).

Other genes on the map:
JMJ58_01520: DoxX family protein [K16937; EC 1.8.5.2]
JMJ58_10910: DoxX family membrane protein [K16937; EC 1.8.5.2]

The pathway described above: Sulfur cycle - Haloterrigena salifodinae
KEGG pathway hsal01320
Class: Pathway map

Sulfur is one of the six most common chemical elements CHNOPS that constitute living organisms. This map shows a biogeochemical cycle of sulfur compounds and how different microorganisms are responsible for chemical transformations under different environments including atmospheric, hydrospheric and lithospheric environments. Details of chemical reactions and responsible enzymes are shown in map00920 for Sulfur metabolism. Here chemical transformations are represented by KEGG modules, including sulfur reduction from elemental sulfur to hydrogen sulfide by sulfur-reducing bacteria and archaea, sulfide oxidation from hydrogen sulfide to elemental sulfur by sulfur-oxidizing phototrophs, sulfur oxidataion from thiosulfate to sulfate by sulfur-oxidizing chemotrophs, dissimilatory sulfate reduction by sulfate-reducing bacteria and archaea, and assimilatory sulfate reduction by both prokaryotes and eukaryotes excluding animals.

Modules complete in this genome:
Cysteine biosynthesis, serine => cysteine (M00021)
